One subsystem of Clostridium_sp_M62 (aitorres2/Analysis-of-Metabolic-Interactions-in-a-Synthetic-Consortium-Including-Butyrogenic-Gut-Microbes), a genome-scale metabolic model of an organism or community that the file does not name: 4 reactions and 2 genes.

1. deamido-NAD+:ammonia ligase (AMP-forming), EC 6.3.5.1
   NH3 + ATP + Deamido-NAD => PPi + 2 H+ + NAD + AMP  (cytosol)
   Genes: contig_12_137645_135693

2. Deamido-NAD+:L-glutamine amido-ligase (AMP-forming), EC 6.3.5.1
   H2O + ATP + L-Glutamine + Deamido-NAD => PPi + 2 H+ + NAD + L-Glutamate + AMP  (cytosol)
   Genes: contig_12_137645_135693

3. Nicotinate D-ribonucleotide:diphosphate phosphoribosyltransferase, EC 6.3.4.21, 2.4.2.11
   PRPP + Niacin => PPi + Nicotinate ribonucleotide  (cytosol)
   Genes: contig_30_69715_71133

4. nicotinic acid mononucleotide pyrophosphorylase, EC 6.3.4.21, 2.4.2.11
   H2O + ATP + PRPP + Niacin => PPi + Phosphate + H+ + ADP + Nicotinate ribonucleotide  (cytosol)
   Genes: contig_30_69715_71133

Genes: contig_12_137645_135693, contig_30_69715_71133

Subsystem: NAD salvage pathway V (PNC V cycle)